One subsystem of AGORA 1.03 Streptococcus gordonii str. Challis substr. CH1, a genome-scale metabolic model of Streptococcus gordonii str. Challis substr. CH1: 18 reactions and 2 genes.

1. Hydrolysis of L-alanyl-L-aspartate
   L-alanyl-L-aspartate + H2O <=> L-alanine + L-aspartate(1-)  (cytosol)
   Genes: g.1638.peg.410 or g.1638.peg.874

2. Hydrolysis of L-alanyl-L-glutamine
   L-alanyl-L-glutamine + H2O <=> L-alanine + L-glutamine  (cytosol)
   Genes: g.1638.peg.410 or g.1638.peg.874

3. Hydrolysis of L-alanyl-L-glutamate
   L-alanyl-L-glutamate + H2O <=> L-alanine + L-glutamate(1-)  (cytosol)
   Genes: g.1638.peg.410 or g.1638.peg.874

4. Hydrolysis of L-alanylglycine
   L-alanylglycine + H2O <=> L-alanine + Glycine  (cytosol)
   Genes: g.1638.peg.410 or g.1638.peg.874

5. Hydrolysis of L-alanyl-L-histidine
   L-alanyl-L-histidine + H2O <=> L-alanine + L-histidine  (cytosol)
   Genes: g.1638.peg.410 or g.1638.peg.874

6. Hydrolysis of L-alanyl-L-leucine
   L-alanyl-L-leucine + H2O <=> L-alanine + L-leucine  (cytosol)
   Genes: g.1638.peg.410 or g.1638.peg.874

7. Hydrolysis of L-alanyl-L-threonine
   L-alanyl-L-threonine + H2O <=> L-alanine + L-threonine  (cytosol)
   Genes: g.1638.peg.410 or g.1638.peg.874

8. Hydrolysis of L-methionyl-L-alanine
   H2O + L-methionyl-L-alanine <=> L-alanine + L-methionine  (cytosol)
   Genes: g.1638.peg.410 or g.1638.peg.874

9. Hydrolysis of Glycyl-L-methionine
   Glycyl-L-methionine + H2O <=> Glycine + L-methionine  (cytosol)
   Genes: g.1638.peg.410 or g.1638.peg.874

10. Hydrolysis of Glycyl-L-asparagine
   Glycyl-L-asparagine + H2O <=> L-asparagine + Glycine  (cytosol)
   Genes: g.1638.peg.410 or g.1638.peg.874

11. Hydrolysis of Glycyl-L-aspartate
   Glycyl-L-aspartate + H2O <=> L-aspartate(1-) + Glycine  (cytosol)
   Genes: g.1638.peg.410 or g.1638.peg.874

12. Hydrolysis of Glycyl-L-glutamine
   Glycyl-L-glutamine + H2O <=> L-glutamine + Glycine  (cytosol)
   Genes: g.1638.peg.410 or g.1638.peg.874

13. Hydrolysis of Glycyl-L-glutamate
   Glycyl-L-glutamate + H2O <=> L-glutamate(1-) + Glycine  (cytosol)
   Genes: g.1638.peg.410 or g.1638.peg.874

14. Hydrolysis of Glycylleucine, EC 3.4.11.2
   Glycylleucine + H2O <=> Glycine + L-leucine  (cytosol)
   Genes: g.1638.peg.410 or g.1638.peg.874

15. Hydrolysis of Glycylphenylalanine, EC 3.4.11.2, 3.4.13
   Glycylphenylalanine + H2O <=> Glycine + L-phenylalanine  (cytosol)
   Genes: g.1638.peg.410 or g.1638.peg.874

16. Hydrolysis of Prolylglycine, EC 3.4.13.18
   Glycylproline + H2O <=> Glycine + L-proline  (cytosol)
   Genes: g.1638.peg.410 or g.1638.peg.874

17. Hydrolysis of Glycyl-L-tyrosine
   Glycyl-L-tyrosine + H2O <=> Glycine + L-tyrosine  (cytosol)
   Genes: g.1638.peg.410 or g.1638.peg.874

18. Gly-Cys aminopeptidase
   Gly-Cys + H2O => L-cysteine + Glycine  (cytosol)
   Genes: g.1638.peg.410 or g.1638.peg.874

Subsystem: Peptide metabolism